Selenocompound metabolism in an organism or community that the file does not name
Subsystem of Model Exported from COBRA Toolbox (emilpaulitz/PCM), a genome-scale metabolic model of an organism or community that the file does not name. It holds 15 reactions and 11 genes.

reaction | equation | compartment | EC | gene rule | PMID
Tr_SeO4: Diffusion of selenate (analogously to SO4) | Selenate [cytosol] <=> Selenate [chloroplast] | several | - | - | -
R04929: ATP:selenate adenylyltransferase | Adenosine 5-triphosphate + H+, proton + Selenate => Diphosphate, Pyrophosphate + Adenylyl selenate | chloroplast | 2.7.7.4 | At4g14680 or At5g43780 or At3g22890 or At1g19920 | -
R03596: hydrogen selenide:NADP+ oxidoreductase | 3 Nicotinamide adenine dinucleotide phosphate - reduced + 5 H+, proton + Selenite => 3 H2O, water + 3 Nicotinamide adenine dinucleotide phosphate + Hydrogen selenide | chloroplast | 1.8.1.9 | ATTsu_0_2G40770 | -
R03600: Hydrogen-sulfide:ferredoxin oxidoreductase | 3 H2O, water + 6 Oxidized ferredoxin + Hydrogen selenide <=> 8 H+, proton + 6 Reduced ferredoxin + Selenite | chloroplast | 1.8.7.1 | ATTsu_0_5G13470 | -
R03599: L-selenocysteine selenide-lyase (L-alanine-forming) | Nicotinamide adenine dinucleotide - reduced + H+, proton + L-Selenocysteine <=> Nicotinamide adenine dinucleotide + L-Alanine + Hydrogen selenide | chloroplast | 4.4.1.16 | ATTsu_0_1G17330 | -
R03601: O3-Acetyl-L-serine acetate-lyase (adding hydrogen sulfide) | O-Acetyl-L-serine + Hydrogen selenide => Acetate + H+, proton + L-Selenocysteine | chloroplast | 2.5.1.47 | ATTsu_0_2G42890 | -
R04931: S-adenosyl-L-methionine:thiol S-methyltransferase | S-Adenosylmethionine + L-Selenocysteine <=> Adenosylhomocysteine + H+, proton + Se-Methyl-L-selenocysteine | chloroplast | 2.1.1.9 | Q4VNK0 | -
R09369: S-adenosyl-L-methionine:methaneselenol Se-methyltransferase | S-Adenosylmethionine + Methaneselenol <=> Adenosylhomocysteine + H+, proton + Dimethyl selenide | chloroplast | 2.1.1.- | - | -
R09366: Se-methyl-L-selenocysteine methaneselenol-lyase (deaminating; pyruvate-forming) | H2O, water + Se-Methyl-L-selenocysteine => Ammonia + Pyruvate + Methaneselenol | chloroplast | 4.4.1.1, 4.4.1.13 | At3g57050 | -
SeCTHS_h: plant cystathionine gamma-synthase | O-Phosphohomoserine + L-Selenocysteine => Orthophosphate + L-Selenocystathionine | chloroplast | 2.5.1.48 | At3g01120 | -
R04941: selenocystathionine L-homocysteine-lyase (deaminating) | H2O, water + L-Selenocystathionine => Ammonia + Pyruvate + Selenohomocysteine | chloroplast | 4.4.1.13 | At3g57050 | -
Tr_SeHcys: Transport of Selenohomocysteine | Selenohomocysteine [chloroplast] => Selenohomocysteine [cytosol] | several | - | - | -
Boundary reactions, cytosol, both ways: Selenate.
Boundary reactions, cytosol, leaves the system: Selenohomocysteine.
Boundary reactions, chloroplast, leaves the system: Dimethyl selenide.

Genes: ATTsu_0_2G40770, ATTsu_0_5G13470, ATTsu_0_2G42890, ATTsu_0_1G17330, At4g14680, At5g43780, At3g22890, At1g19920, At3g57050, At3g01120, Q4VNK0